G2R10 (sirno/niche_expansion_data): genome-scale metabolic model of an organism or community that the file does not name
File G2R10.xml in the GitHub repository sirno/niche_expansion_data.
Description: This model was built with CarveMe version 1.2.2

The model has 2450 reactions, 1597 metabolites and 1247 genes. Metabolites by compartment: cytosol 908, periplasm 387, extracellular space 302.
The model file names no subsystems; reactions are grouped by the subsystem or pathway that their identifiers have in BiGG, VMH, KEGG or MetaCyc, so a group may be only a fragment of its pathway.

Subsystems (reactions, genes):
- Exchange and demand reactions: 299, 0
- Transport, Inner Membrane: 241, 187
- Transport, Outer Membrane Porin: 230, 12
- Glycerophospholipid metabolism: 216, 24
- Cofactor and Prosthetic Group Biosynthesis: 161, 163
- Nucleotide Salvage Pathway: 128, 87
- Transport: 126, 172
- Cell Envelope Biosynthesis: 119, 45
- Alternate Carbon Metabolism: 113, 99
- Membrane Lipid Metabolism: 63, 37
- Transport, extracellular: 49, 43
- Inorganic Ion Transport and Metabolism: 49, 58
- Transport, Outer Membrane: 46, 22
- Lipopolysaccharide Biosynthesis / Recycling: 43, 33
- Arginine and proline metabolism: 38, 32
- Murein Recycling: 35, 32
- Oxidative Phosphorylation: 34, 59
- Purine and Pyrimidine Biosynthesis: 23, 23
- Glycolysis / Gluconeogenesis: 22, 31
- Tyrosine, Tryptophan, and Phenylalanine Metabolism: 20, 22
- Methionine Metabolism: 19, 18
- Nitrogen metabolism: 17, 20
- Valine, leucine, and isoleucine metabolism: 16, 15
- Reactions with no subsystem: 15, 15
- Histidine metabolism: 15, 15
- Fatty acid synthesis: 15, 5
- Pyruvate metabolism: 14, 26
- Pentose phosphate pathway: 14, 15
- Murein Biosynthesis: 13, 8
- Folate Metabolism: 13, 13
- Threonine and Lysine Metabolism: 13, 18
- Citric Acid Cycle: 12, 19
- Cysteine Metabolism: 12, 31
- Glycine and Serine Metabolism: 11, 19
- Alanine and Aspartate Metabolism: 9, 12
- Membrane Metabolism: 9, 2
- Amino acids and related molecules: 7, 2
- Anaplerotic Reactions: 7, 11
- Lysine metabolism: 6, 4
- Fatty Acid Metabolism: 6, 5
- Glutamate metabolism: 6, 10
- Aromatic Compounds Degradation, B Ketoadipate pathway: 5, 3
- Carbohydrates and related molecules: 5, 5
- Energy Metabolism: 5, 4
- NAD Metabolism: 5, 4
- 4 hydroxyphenylacetate catabolism: 4, 2
- Vitamins and Cofactor Biosynthesis: 4, 2
- Amino Acid Metabolism: 4, 4
- Methylglyoxal Metabolism: 4, 6
- Aromatic Acid Breakdown: 3, 4
- Tyrosine metabolism: 3, 1
- Glycerolipid metabolism: 3, 5
- ATP-driven transport: 3, 9
- Respiratory chain: 3, 1
- Nucleotides: 3, 3
- Fatty acid activation: 3, 2
- Glyoxylate and dicarboxylate metabolism: 3, 4
- Glycine, serine, alanine, and threonine metabolism: 3, 4
- Putative Transporters: 3, 2
- Aromatic Compound degradation: 3, 1
- Fatty Acid Degradation: 2, 2
- Propanoate metabolism: 2, 1
- Sulfur metabolism: 2, 4
- Starch metabolism: 2, 1
- Glycine, serine and threonine metabolism: 2, 2
- Alternate Carbon and Nitrogen source, Amines and Polyamines Metabolism: 2, 2
- Nucleotide Metabolism: 2, 2
- Redox Metabolism: 2, 1
- Riboflavin metabolism: 2, 3
- Wood Ljungadhl Pathway: 2, 1
- Glyoxylate Metabolism: 2, 3
- Calvin cycle/Pentose phosphate pathway: 2, 2
- Nitrite metabolism: 2, 2
- Mannan Metabolism: 2, 0
- Biomass and maintenance functions: 2, 3
- Respiration: 2, 1
- Urea cycle and metabolism of amino groups: 1, 2
- Alternate Carbon, Butanediol Metabolism: 1, 3
- Purine metabolism (De novo): 1, 1
- IMP Biosynthesis: 1, 2
- Alanine, aspartate and glutamate metabolism: 1, 1
- Cellulose Metabolism: 1, 1
- Other Amino Acid Metabolism: 1, 3
- Pyrimidine metabolism: 1, 1
- Folate biosynthesis: 1, 1
- Tetrahydrobiopterin: 1, 1
- Pyrimidine catabolism: 1, 1
- Methane metabolism: 1, 6
- Phosphate and sulfur: 1, 0
- Iron uptake and metabolism: 1, 3
- Membrane bioenergetics: 1, 1
- Photosynthesis: 1, 0
- Glycolysis: 1, 1
- One carbon pool by folate: 1, 1
- Glycogen Metabolism: 1, 1
- Glutathione metabolism: 1, 1
- Butanoate metabolism: 1, 1
- Lipids: 1, 4
- Fatty acid elongation: 1, 4
- Starch and sucrose metabolism: 1, 0
- Polyprenyl Metabolism: 1, 1
- Inositol phosphate metabolism: 1, 0
- Channel-type facilitator: 1, 1
- Other: 1, 0
- Nitrate Reduction Pathway: 1, 0
- ORN transport: 1, 4
- TCA cycle: 1, 1
- Homogentisate Pathway: 1, 1
- Galactose metabolism: 1, 1
- Carbon fixation: 1, 0
- PEP-dependent transporter: 1, 2
- Glycogen and sucrose metabolism: 1, 1
- Oxidoreduction of electron transfer metabolites: 1, 1
- SUCC transport: 1, 1
- FUM transport: 1, 2
- Cofactor and Prosthetic Group Metabolism: 1, 5
- Thiamine metabolism: 1, 1
- Tryptophan metabolism: 1, 2
- UREA CYCLE: 1, 7
- Transport, ABC system: 1, 5
- Nucleotides and nucleic acids: 1, 2

Biomass reaction Biomass reaction: 0.000215957 10-Formyltetrahydrofolate + 0.497466 L-Alanine + 0.000215957 S-Adenosyl-L-methionine + 0.286451 L-Arginine + 0.233442 L-Asparagine + 0.233442 L-Aspartate + 52.4155 ATP + 0.00504062 Calcium + 0.00504062 Chloride + 0.000557809 Coenzyme A + 9.68419e-05 Co2+ + 0.129292 CTP + 0.000686609 Cu2+ + 0.0886878 L-Cysteine + 0.0253397 DATP + 0.0261638 DCTP + 0.0261638 DGTP + 0.0253397 DTTP + 0.000215957 Flavin adenine dinucleotide oxidized + 0.00650293 Fe2+ + 0.00756142 Fe3+ + 0.254849 L-Glutamine + 0.254849 L-Glutamate + 0.59329 Glycine + 0.208303 GTP + 47.0666 H2O + 0.0917461 L-Histidine + 0.281354 L-Isoleucine + 0.189029 Potassium + 0.436303 L-Leucine + 0.332324 L-Lysine + 0.148832 L-Methionine + 0.00840103 Magnesium + 0.000215957 5,10-Methylenetetrahydrofolate + 0.000669178 Mn2+ + 9.68419e-05 Menaquinol 8 + 0.00177318 Nicotinamide adenine dinucleotide + 0.000432883 Nicotinamide adenine dinucleotide phosphate + 0.179414 L-Phenylalanine + 0.214074 L-Proline + 0.000215957 Pyridoxal 5'-phosphate + 0.000215957 Riboflavin + 0.208977 L-Serine + 0.004201 Sulfate + 0.000215957 5,6,7,8-Tetrahydrofolate + 0.000215957 Thiamine diphosphate + 0.245675 L-Threonine + 0.0550478 L-Tryptophan + 0.133541 L-Tyrosine + 0.0968419 Undecaprenyl-diphospho-N-acetylmuramoyl-(N-acetylglucosamine)-L-ala-D-glu-meso-2,6-diaminopimeloyl-D-ala-D-ala + 0.139553 UTP + 0.409798 L-Valine + 0.000330231 Zinc => 52.2462 ADP + 52.2462 H+ + 52.242 Phosphate + 0.749462 Diphosphate